1261063.4 (emmamglass/bacterialvaginosis_interactions): Fructose and mannose metabolism
Organism: Gardnerella pickettii JCP8017B
7 reactions and 7 genes.
The model file names no subsystems; reactions are grouped by the subsystem or pathway that their identifiers have in BiGG, VMH, KEGG or MetaCyc, so a group may be only a fragment of its pathway.
Gene identifiers with a prefix, such as gvg:HMPREF0421_20056, appear to be sequence matches in KEGG and can belong to other species.

reaction | equation | compartment | EC | gene rule | PMID
rxn38459_c: D-Fructose 1-phosphate D-glyceraldehyde-3-phosphate-lyase | D-fructose-1-phosphate ⇌ D-Glyceraldehyde + Glycerone-phosphate | cytosol | 4.1.2.13 | gvg:HMPREF0421_20056 | -
rxn31851_c: L-Fuculose-1-Phosphate Lactaldehyde-Lyase | L-Fuculose1-phosphate ⇌ L-Lactaldehyde + Glycerone-phosphate | cytosol | 4.1.2.17 | rpne:NCTC8284_00979 | -
rxn14044_c: L-fucose:NAD+ 1-oxidoreductase | L-Fucose + NAD ⇌ L-Fucono-1,5-lactone + NADH + H+ | cytosol | 1.1.1.122 | gvg:HMPREF0421_20694 | -
rxn32658_c: ATP:D-fructose 6-phosphotransferase | ATP + D-Fructose ⇌ ADP + H+ + 6-O-phosphonato-beta-D-fructofuranose | cytosol | 2.7.1.1, 2.7.1.4 | gvh:HMPREF9231_0350 | -
rxn02617_c: L-Fuconate hydro-lyase | L-Fuconate → 2-Dehydro-3-deoxy-L-fuconate + H2O | cytosol | 4.2.1.68 | gvg:HMPREF0421_20695 | -
rxn33633_c: Mannose-1-Phosphate Guanylyltransferase | D-Mannose1-phosphate + GTP → PPi + GDP-mannose | cytosol | 2.7.7.13 | ful:C4N20_04100 | -
rxn32754_c: D-Mannose 6-phosphate 1,6-phosphomutase | D-Mannose1-phosphate ⇌ D-mannose-6-phosphate | cytosol | 5.4.2.8 | actz:CWT12_07370 | -

Genes: gvg:HMPREF0421_20056, rpne:NCTC8284_00979, gvg:HMPREF0421_20694, gvh:HMPREF9231_0350, gvg:HMPREF0421_20695, ful:C4N20_04100, actz:CWT12_07370